Xylan Metabolism in an organism or community that the file does not name
Subsystem of SRR9219911.asm1 (Gibbons-Lab/2021_microbiome_course_data), a genome-scale metabolic model of an organism or community that the file does not name. It holds 4 reactions and 1 gene.
The model file names no subsystems; reactions are grouped by the subsystem or pathway that their identifiers have in BiGG, VMH, KEGG or MetaCyc, so a group may be only a fragment of its pathway.

1. Alpha-glucuronidase, de-branching xylan
   H2O + Xylan (4 backbone units, 1 glcur side chain) <=> D-Glucuronate + Xylotetraose  (cytosol)

2. Exo-xylosidase
   3 H2O + Xylotetraose <=> 4 D-Xylose  (cytosol)
   Genes: k141_21_162

3. Exo-xylosidase
   2 H2O + Xylotriose <=> 3 D-Xylose  (cytosol)
   Genes: k141_21_162

4. Exo-xylosidase
   H2O + Xylobiose <=> 2 D-Xylose  (cytosol)
   Genes: k141_21_162